Cardiolipin Biosynthesis CL(17:0/16:0/17:0/16:0) (SMP0672756)

Organism: Aeromonas media WS
Category: Metabolite Pathway / Metabolic
Propagated by homology from SMP0631150

Description:
Phospholipids are membrane components in E. coli. The major phospholipids of E. coli are phosphatidylethanolamine, phosphatidylglycerol, and cardiolipin. All phospholipids contain sn-glycerol-3-phosphate esterified with fatty acids at the sn-1 and sn-2 positions. The reaction starts from a glycerone phosphate (dihydroxyacetone phosphate) produced in glycolysis. The glycerone phosphate is transformed into an sn-glycerol 3-phosphate (glycerol 3 phosphate) by NADPH-driven glycerol-3-phosphate dehydrogenase. sn-Glycerol 3-phosphate is transformed to a 1-acyl-sn-glycerol 3-phosphate (lysophosphatidic acid). This can be achieved by an sn-glycerol-3-phosphate acyltransferase that interacts either with a long-chain acyl-CoA or with an acyl-[acp]. The 1-acyl-sn-glycerol 3-phosphate is transformed into a 1,2-diacyl-sn-glycerol 3-phosphate (phosphatidic acid) through a 1-acylglycerol-3-phosphate O-acyltransferase. This compound is then converted into a CPD-diacylglycerol through a CTP phosphatidate cytididyltransferase. CPD-diacylglycerol can be transformed either into an L-1-phosphatidylserine or an L-1-phosphatidylglycerol-phosphate through a phosphatidylserine synthase or a phosphatidylglycerophosphate synthase, respectively. The L-1-phosphatidylserine transforms into L-1-phosphatidylethanolamine through a phosphatidylserine decarboxylase. On the other hand, L-1-phosphatidylglycerol-phosphate gets transformed into an L-1-phosphatidyl-glycerol through a phosphatidylglycerophosphatase. These 2 products combine to produce a cardiolipin and an ethanolamine. The L-1 phosphatidyl-glycerol can also interact with cardiolipin synthase resulting in a glycerol and a cardiolipin.